Path2Models BMID000000141692: Toluene degradation
Organism: Staphylococcus epidermidis (strain ATCC 12228)
2 reactions and 1 gene.
The model assigns no subsystems; reactions are grouped by the KEGG pathway of their KEGG reaction, so a group may be only a fragment of its pathway. Arrows are two-way because the pipeline did not curate directions.

- H2O + 3-hydroxybenzyl alcohol + NAD(+) ⇌ H(+) + NADH(2-) + 3-phenylphenol + dioxygen in the intracellular. R07665 (EC 1.14.13.-), encoded by SE0323. KEGG R07665.
- dioxygen + toluene-4-sulfonate ⇌ sulfate + 4-methylphenol in the intracellular. R07663 (EC 1.14.13.-), encoded by SE0323. KEGG R07663.